Cardiolipin Biosynthesis CL(12:0/14:0/16:1(11Z)/30:0) (SMP0005434, PW006232)

Organism: Saccharomyces cerevisiae
Category: Metabolic

Summary
The biosynthesis of cardiolipin (CL) begins in the endoplasmic reticulum. Glycerone phosphate interacts with an NADPH resulting in the release of NADP and glycerol 3-phosphate. Glycerol 3-phosphate reacts with glycerol-3-phosphate O-acyltransferase resulting in the release of 1-acyl-sn-glycerol 3-phosphate (lysophosphatidic acid or LysoPA). The resulting compound reacts with an acyl-CoA via lysophosphatidate acyltransferase, resulting in the release of a phosphatidic acid (PA or 1,2-diacyl-sn-glycerol 3-phosphate). Phosphatidic acid is transported to the mitochondrial outer membrane. Once in, it gets transported into the mitochondrial inner membrane. The phosphatidic acid reacts with cytidine triphosphate through a phosphatidate cytidyltransferase resulting in the release of a CDP-diacylglycerol (CDP-DG). The resulting compound reacts with a glycerol 3-phosphate through a CDP-diacylglycerol-glycerol-3-phosphate 3-phosphatidyltransferase resulting in the release of cytidine monophosphate and phosphatidylglycerophosphate (PGP). PGP reacts with phosphatidylglycerophosphatase GEP4 resulting in the release of phosphatidylglycerol (PG). PG reacts with a CDP-DG through a cardiolipin synthase resulting in the release of CL and cytidine monophosphate. Cardiolipin remodelling begins with the removal of an acyl chain to form 1-monolysocardiolipin (1-MLCL) via the lipase Cld1p. This is followed by the enzyme Taz1p transferring an acyl chain from a phospholipid (e.g. phosphatidylcholine) to reform cardiolipin.

Reactions
1. Hydrogen Ion + Glycerone phosphate + NADPH => NADP + Glycerol 3-phosphate
2. (2E)-Hexadecenoyl-CoA + Glycerol 3-phosphate => Coenzyme A + 1-palmitoylglycerol 3-phosphate; catalysed by Glycerol-3-phosphate O-acyltransferase (GPT2, SCT1)
3. Palmityl-CoA + 1-palmitoylglycerol 3-phosphate => Coenzyme A + PA(12:0/14:0); catalysed by oleoyl-CoA: lysophosphatidate acyltransferase (LOA1, ALE1, TGL4, SLC1, TGL5)
4. Transport: PA(12:0/14:0) [Mitochondrial Outer Membrane] => PA(12:0/14:0) [Inner Membrane]; transporter: Ups1/Mdm35p heterodimer (UPS1, MDM35)
5. Transport: PA(12:0/14:0) [Endoplasmic Reticulum] => PA(12:0/14:0) [Mitochondrial Outer Membrane]; transporter: ERMES COMPLEX (MMM1, MDM12, MDM10, MDM34)
6. Cytidine triphosphate + Hydrogen Ion + PA(12:0/14:0) => CDP-DG(12:0/14:0) + Pyrophosphate; catalysed by Phosphatidate cytidylyltransferase (CDS1, TAM41); EC 2.7.7.41
7. CDP-DG(12:0/14:0) + Glycerol 3-phosphate => Cytidine monophosphate + PGP(16:0/16:0) + Hydrogen Ion; catalysed by CDP-diacylglycerol--glycerol-3-phosphate 3-phosphatidyltransferase (PGS1); EC 2.7.8.5
8. Water + PGP(16:0/16:0) => PG(16:0/16:0) + Phosphate; catalysed by Phosphatidylglycerophosphatase GEP4, mitochondrial (GEP4); EC 3.1.3.27
9. PG(16:0/16:0) + CDP-DG(16:1(11Z)/30:0) => Cytidine monophosphate + Hydrogen Ion + CL(12:0/14:0/16:1(11Z)/30:0); catalysed by Cardiolipin synthase (CMP-forming) (CRD1); EC 2.7.8.41
10. CL(12:0/14:0/16:1(11Z)/30:0) => CL(12:0/14:0/16:1(11Z)/30:0) (the change is not specified)
11. CL(12:0/14:0/16:1(11Z)/30:0) => 1-MLCL(0:0/16:0/16:0/16:0); catalysed by lipase Cldp1 (CENPK1137D_3078)
12. 1-MLCL(0:0/16:0/16:0/16:0) => 2-MLCL(16:0/16:0/16:0/0:0)
13. 2-MLCL(16:0/16:0/16:0/0:0) => 2-MLCL(16:0/16:0/16:0/0:0) (the change is not specified)
14. 2-MLCL(16:0/16:0/16:0/0:0) => CL(12:0/14:0/16:1(11Z)/30:0); catalysed by transacylase Taz1p (CENPK1137D_1833)

Proteins
Glycerol-3-phosphate O-acyltransferase 2 (GPT2, P36148); Glycerol-3-phosphate O-acyltransferase 1 (SCT1, P32784); acyl-CoA:lyso-phospholipid acyltransferase (ALE1, Q08548); Probable 1-acyl-sn-glycerol-3-phosphate acyltransferase (SLC1, P33333); Lipase 4 (TGL4, P36165); Lysophosphatidic acid:oleoyl-CoA acyltransferase 1 (LOA1, Q06508); Lipase 5 (TGL5, Q12043); CDP-diacylglycerol--glycerol-3-phosphate 3-phosphatidyltransferase (PGS1, P25578); Phosphatidate cytidylyltransferase, mitochondrial (TAM41, P53230); Phosphatidylglycerophosphatase GEP4, mitochondrial (GEP4, P38812); Protein UPS1, mitochondrial (UPS1, Q05776); Mitochondrial distribution and morphology protein 34 (MDM34, P53083); Phosphatidate cytidylyltransferase (CDS1, P38221); Mitochondrial distribution and morphology protein 35 (MDM35, O60200); Maintenance of mitochondrial morphology protein 1 (MMM1, P41800); Mitochondrial distribution and morphology protein 10 (MDM10, P18409); Mitochondrial distribution and morphology protein 12 (MDM12, Q92328); Cardiolipin synthase (CMP-forming) (CRD1, Q07560); lipase Cldp1 (CENPK1137D_3078, N1P9W4); transacylase Taz1p (CENPK1137D_1833, N1NWI7)

Metabolites
(2E)-Hexadecenoyl-CoA; 1-MLCL(0:0/16:0/16:0/16:0); 1-palmitoylglycerol 3-phosphate; 2-MLCL(16:0/16:0/16:0/0:0); CDP-DG(12:0/14:0); CDP-DG(16:1(11Z)/30:0); CL(12:0/14:0/16:1(11Z)/30:0); Coenzyme A; Cytidine monophosphate; Cytidine triphosphate; Glycerol 3-phosphate; Glycerone phosphate; Hydrogen Ion; NADP; NADPH; PA(12:0/14:0); PG(16:0/16:0); PGP(16:0/16:0); Palmityl-CoA; Phosphate; Pyrophosphate; Water